Terpenoid backbone biosynthesis in Escherichia coli O104 H4 str 11 02030
Subsystem of AGORA2 Escherichia coli O104 H4 str 11 02030, a genome-scale metabolic model of Escherichia coli O104 H4 str 11 02030, version 2.01. It holds 20 reactions and 16 genes.

1. 1-deoxy-D-xylulose 5-phosphate synthase (DXPS), EC 4.1.3.37
   Glyceraldehyde 3-phosphate + H+ + Pyruvate => CO2 + 1-deoxy-D-xylulose 5-phosphate  (cytosol)
   Genes: 1240768.3.3724.peg

2. 1-deoxy-D-xylulose reductoisomerase, reversible (DXPRIr), EC 1.1.1.267
   1-deoxy-D-xylulose 5-phosphate + H+ + NADPH <=> 2-C-methyl-D-erythritol 4-phosphate + NADP+  (cytosol)
   Genes: BAE56_RS17130 or WP_000811923.1

3. 2-C-methyl-D-erythritol 4-phosphate cytidylyltransferase (MEPCT), EC 2.7.7.60
   2-C-methyl-D-erythritol 4-phosphate + CTP + H+ => 4-(cytidine 5-diphospho)-2-C-methyl-D-erythritol + Diphosphate  (cytosol)
   Genes: BAE56_RS05270 or WP_000246138.1

4. 4-(cytidine 5-diphospho)-2-C-methyl-D-erythritol kinase (CDPMEK), EC 2.7.1.148
   4-(cytidine 5-diphospho)-2-C-methyl-D-erythritol + ATP => 2-phospho-4-(cytidine 5-diphospho)-2-C-methyl-D-erythritol + ADP + H+  (cytosol)
   Genes: BAE56_RS12900

5. 2-C-methyl-D-erythritol 2,4-cyclodiphosphate synthase (MECDPS), EC 4.6.1.12
   2-phospho-4-(cytidine 5-diphospho)-2-C-methyl-D-erythritol => 2-C-methyl-D-erythritol 2,4-cyclodiphosphate + CMP  (cytosol)
   Genes: WP_001219242.1 or BAE56_RS05265

6. 2C-methyl-D-erythritol 2,4 cyclodiphosphate dehydratase (MECDPDH2), EC 1.17.7.1
   2-C-methyl-D-erythritol 2,4-cyclodiphosphate + NADH => 1-hydroxy-2-methyl-2-(E)-butenyl 4-diphosphate + H2O + NAD+  (cytosol)
   Genes: BAE56_RS04150

7. 1-hydroxy-2-methyl-2-(E)-butenyl 4-diphosphate reductase (dmpp) (DMPPS), EC 1.17.1.2
   1-hydroxy-2-methyl-2-(E)-butenyl 4-diphosphate + H+ + NADH => Dimethylallyl diphosphate + H2O + NAD+  (cytosol)
   Genes: BAE56_RS16405 or WP_001166395.1

8. Dimethylallyl-diphosphate:aspulvinone-E dimethylallyltransferase (DMADPMAT)
   Aspulvinone E + 2 Dimethylallyl diphosphate <=> Aspulvinone H + 2 Diphosphate  (cytosol)
   Genes: BAE56_RS14010

9. 4-hydroxy-3-methylbut-2-enyl diphosphate reductase (NADP), reversible (DMPPS2r), EC 1.17.1.2
   1-hydroxy-2-methyl-2-(E)-butenyl 4-diphosphate + H+ + NADPH <=> Dimethylallyl diphosphate + H2O + NADP+  (cytosol)
   Genes: BAE56_RS16405 or WP_001166395.1

10. dimethylallyl-diphosphate:leachianone-G 2-dimethylallyltransferase (LCNGDMAT)
   Dimethylallyl diphosphate + Leachianone G <=> Diphosphate + Sophoraflavanone G  (cytosol)
   Genes: BAE56_RS14935

11. dimethylallyl-diphosphate:naringenin 8-dimethylallyltransferase (NGNDMAT)
   Dimethylallyl diphosphate + Naringenin <=> Flavaprenin + Diphosphate  (cytosol)
   Genes: BAE56_RS13365

12. 1-hydroxy-2-methyl-2-(E)-butenyl 4-diphosphate reductase (ipdp) (IPDPS), EC 1.17.1.2
   1-hydroxy-2-methyl-2-(E)-butenyl 4-diphosphate + H+ + NADH => H2O + Isopentenyl diphosphate + NAD+  (cytosol)
   Genes: BAE56_RS16405 or WP_001166395.1

13. geranylgeranyltranstransferase (GGTT), EC 2.5.1.81
   2-trans,6-trans,10-trans-geranylgeranyl diphosphate(3-) + Isopentenyl diphosphate => all-trans-Pentaprenyl diphosphate + Diphosphate  (cytosol)
   Genes: BAE56_RS08100

14. trans-pentaprenyltranstransferase (PPTT), EC 2.5.1.90
   Isopentenyl diphosphate + all-trans-Pentaprenyl diphosphate => all-trans-Hexaprenyl diphosphate + Diphosphate  (cytosol)
   Genes: BAE56_RS08100

15. trans-hexaprenyltranstransferase (HEXTT), EC 2.5.1.30
   all-trans-Hexaprenyl diphosphate + Isopentenyl diphosphate => all-trans-Heptaprenyl diphosphate + Diphosphate  (cytosol)
   Genes: BAE56_RS08100

16. all-trans-Heptaprenyltransferase (HETT), EC 2.5.1.90
   all-trans-Heptaprenyl diphosphate + Isopentenyl diphosphate => all-trans-Octaprenyl diphosphate + Diphosphate  (cytosol)
   Genes: BAE56_RS08100

17. prenyl transferase (PREN), EC 2.5.1.30
   Farnesyl diphosphate + 4 Isopentenyl diphosphate => all-trans-Heptaprenyl diphosphate + 4 Diphosphate  (cytosol)

18. isopentenyl-diphosphateNAD(P)+ oxidoreductase (IPDPS2), EC 1.17.1.2
   1-hydroxy-2-methyl-2-(E)-butenyl 4-diphosphate + H+ + NADPH => H2O + Isopentenyl diphosphate + NADP+  (cytosol)
   Genes: BAE56_RS16405 or WP_001166395.1

19. S-prenyl-L-cysteine:oxygen oxidoreductase (PCYSOR)
   H2O + O2 + Prenyl-L-cysteine => L-cysteine + Hydrogen peroxide + Prenal  (cytosol)
   Genes: WP_001295196.1

20. solanesyl-diphosphate:4-hydroxybenzoate nonaprenyltransferase (SDPNPT)
   4-hydroxybenzoate + all-trans-Nonaprenyl diphosphate; solanesyl diphosphate <=> Nonaprenyl-4-hydroxybenzoate + Diphosphate  (cytosol)
   Genes: BAE56_RS14010

Genes: BAE56_RS12900, BAE56_RS14010, BAE56_RS16405, WP_001166395.1, BAE56_RS17130, WP_000811923.1, 1240768.3.3724.peg, BAE56_RS08100, BAE56_RS14935, BAE56_RS04150, WP_001219242.1, BAE56_RS05265, BAE56_RS05270, WP_000246138.1, BAE56_RS13365, WP_001295196.1